AGORA2 Escherichia coli KTE104: Heme synthesis
Organism: Escherichia coli KTE104
9 reactions and 11 genes.

- Fe2+ + Protoporphyrin => 2 proton + Protoheme in the cytosol. Ferrochelatase, Cytosol, encoded by WI5_RS00620.
- Farnesyl diphosphate + Water + Protoheme => Heme O + Diphosphate in the cytosol. Heme O synthase (EC 2.5.1.-), encoded by WI5_RS00850.
- L-Glutamate 1-semialdehyde <=> 5-Amino-4-oxopentanoate in the cytosol. glutamate-1-semialdehyde aminotransferase (EC 5.4.3.8), encoded by WI5_RS17015.
- 2 5-Amino-4-oxopentanoate => 2 Water + proton + Porphobilinogen in the cytosol. Porphobilinogen Synthase (EC 4.2.1.24), encoded by WI5_RS01120.
- Water + 4 Porphobilinogen => Hydroxymethylbilane + 4 Ammonium in the cytosol. Hydroxymethylbilane Synthase (EC 2.5.1.61, 4.3.1.8), encoded by WI5_RS05135.
- Hydroxymethylbilane => Water + Uroporphyrinogen III in the cytosol. Uroporphyrinogen-Iii Synthase (EC 4.2.1.75), encoded by (WI5_RS05140 or WP_000026073.1) or (WI5_RS04330 or WP_001535112.1).
- 4 proton + Uroporphyrinogen III => 4 Carbon dioxide + Coproporphyrinogen III in the cytosol. Uroporphyrinogen Decarboxylase (Uroporphyrinogen Iii) (EC 4.1.1.37), encoded by WI5_RS03525.
- Coproporphyrinogen III + 2 proton + O2 => 2 Carbon dioxide + 2 Water + Protoporphyrinogen IX in the cytosol. Coproporphyrinogen Oxidase (O2 Required) (EC 1.3.3.3), encoded by WI5_RS12010.
- UroporphyrinogenI + 4 proton => 4 Carbon dioxide + Coproporphyrinogen I in the cytosol. uroporphyrinogen decarboxylase (uroporphyrinogen I) (EC 4.1.1.37), encoded by WI5_RS03525.

Genes: WI5_RS12010, WI5_RS00620, WI5_RS17015, WI5_RS00850, WI5_RS05135, WI5_RS01120, WI5_RS05140, WP_000026073.1, WI5_RS04330, WP_001535112.1, WI5_RS03525